A KEGG organism pathway
Organism: Enterobacter hormaechei subsp. hoffmannii ECR091 (Prokaryotes > Bacteria > Enterobacteria > Enterobacter)
Derived from the reference map by orthology, which does not show that the pathway is active here.

Reaction sequence 1
Step 1: L-Glutamine => Carbamoyl phosphate. 2 ATP + L-Glutamine + HCO3- + H2O <=> 2 ADP + Orthophosphate + L-Glutamate + Carbamoyl phosphate (R00575, EC 6.3.5.5). Catalysed by carbamoyl-phosphate synthase large subunit: carB (ECR091_03420); carbamoyl-phosphate synthase small subunit: ECR091_03415.
Step 2: Carbamoyl phosphate => N-Carbamoyl-L-aspartate. Carbamoyl phosphate + L-Aspartate <=> Orthophosphate + N-Carbamoyl-L-aspartate (R01397, EC 2.1.3.2). Catalysed by aspartate carbamoyltransferase catalytic subunit: ECR091_02655; aspartate carbamoyltransferase regulatory subunit: ECR091_02650.
Step 3: N-Carbamoyl-L-aspartate <=> (S)-Dihydroorotate. (S)-Dihydroorotate + H2O <=> N-Carbamoyl-L-aspartate (R01993, EC 3.5.2.3). Catalysed by dihydroorotase: ECR091_02575, ECR091_08065.
Step 4: (S)-Dihydroorotate <=> Orotate. (S)-Dihydroorotate + Quinone <=> Orotate + Hydroquinone (R01868, EC 1.3.5.2). Catalysed by dihydroorotate dehydrogenase: ECR091_07605.
Step 5: Orotate + 5-Phospho-alpha-D-ribose 1-diphosphate <=> Orotidine 5'-phosphate. Orotidine 5'-phosphate + Diphosphate <=> Orotate + 5-Phospho-alpha-D-ribose 1-diphosphate (R01870, EC 2.4.2.10). Catalysed by orotate phosphoribosyltransferase: pyrE (ECR091_00785).
Step 6: Orotidine 5'-phosphate => UMP. Orotidine 5'-phosphate <=> UMP + CO2 (R00965, EC 4.1.1.23). Catalysed by orotidine-5'-phosphate decarboxylase: ECR091_11620.

Reaction sequence 2
Step 1: UDP => dUDP. dUDP + Thioredoxin disulfide + H2O <=> Thioredoxin + UDP (R02018, EC 1.17.4.1). Catalysed by ribonucleoside-diphosphate reductase alpha chain: ECR091_14800, ECR091_16570; ribonucleoside-diphosphate reductase beta chain: ECR091_14805, ECR091_16575.
Step 2: dUDP <=> dUTP. ATP + dUDP <=> ADP + dUTP (R02331, EC 2.7.4.6). Catalysed by nucleoside-diphosphate kinase: ECR091_15795.
Step 3: dUTP => dUMP. dUTP + H2O <=> dUMP + Diphosphate (R02100, EC 3.6.1.23). Catalysed by dUTP diphosphatase: ECR091_00795.
Step 4: dUMP => dTMP. dUMP + 5,10-Methylenetetrahydrofolate <=> Dihydrofolate + dTMP (R02101, EC 2.1.1.45). Catalysed by thymidylate synthase: ECR091_17255.
Step 5: dTMP => dTDP. ATP + dTMP <=> ADP + dTDP (R02094, EC 2.7.4.9). Catalysed by dTMP kinase: ECR091_08245.
Step 6: dTDP <=> dTTP. ATP + dTDP <=> ADP + dTTP (R02093, EC 2.7.4.6). Catalysed by nucleoside-diphosphate kinase: ECR091_15795.

Reaction sequence 3
Step 1: UMP <=> UDP. ATP + UMP <=> ADP + UDP (R00158, EC 2.7.4.22). Catalysed by uridylate kinase: ECR091_04040.
Step 2: UDP <=> UTP. ATP + UDP <=> ADP + UTP (R00156, EC 2.7.4.6). Catalysed by nucleoside-diphosphate kinase: ECR091_15795.
Step 3: UTP => CTP. ATP + UTP + Ammonia <=> ADP + Orthophosphate + CTP (R00571, EC 6.3.4.2). Catalysed by CTP synthase: pyrG (ECR091_17050). Alternatively: ATP + UTP + L-Glutamine + H2O <=> ADP + Orthophosphate + CTP + L-Glutamate (R00573, EC 6.3.4.2). Catalysed by CTP synthase: pyrG.
Step 4: CTP <=> CDP. ATP + CDP <=> ADP + CTP (R00570, EC 2.7.4.6). Catalysed by nucleoside-diphosphate kinase: ECR091_15795.

Reaction sequence 4
Step 1: Uracil => (Z)-3-Ureidoacrylate peracid. Uracil + Reduced FMN + Oxygen <=> (Z)-3-Ureidoacrylate peracid + FMN (R09936, EC 1.14.99.46). Catalysed by pyrimidine oxygenase: ECR091_07845; flavin reductase: ECR091_07820.
Step 2: (Z)-3-Ureidoacrylate peracid => (Z)-3-Peroxyaminoacrylate. (Z)-3-Ureidoacrylate peracid + H2O <=> (Z)-3-Peroxyaminoacrylate + Carbamate (R09947, EC 3.5.1.110). Catalysed by ureidoacrylate peracid hydrolase: ECR091_07840.
Step 3: (Z)-3-Peroxyaminoacrylate <=> Aminoacrylate (R09982). Catalysed by aminoacrylate peracid reductase: ECR091_07835.
Step 4: Aminoacrylate => 3-Oxopropanoate. Aminoacrylate + H2O <=> 3-Oxopropanoate + Ammonia (R09983, EC 3.5.1.-). Catalysed by aminoacrylate hydrolase: ECR091_07830.
Step 5: 3-Oxopropanoate => 3-Hydroxypropanoate. 3-Hydroxypropanoate + NADP+ <=> 3-Oxopropanoate + NADPH + H+ (R09289, EC 1.1.1.-). Catalysed by 3-hydroxypropanoate dehydrogenase: ECR091_07825; 3-hydroxy acid dehydrogenase / malonic semialdehyde reductase: ECR091_09885.

Reaction sequence 5
Step 1: ADP => dADP. dADP + Thioredoxin disulfide + H2O <=> Thioredoxin + ADP (R02017, EC 1.17.4.1). Catalysed by ribonucleoside-diphosphate reductase alpha chain: ECR091_14800, ECR091_16570; ribonucleoside-diphosphate reductase beta chain: ECR091_14805, ECR091_16575.
Step 2: dADP => dATP. ATP + dADP <=> ADP + dATP (R01137, EC 2.7.4.6). Catalysed by nucleoside-diphosphate kinase: ECR091_15795.
Step 3: New starting compound: GDP => dGDP. dGDP + Thioredoxin disulfide + H2O <=> GDP + Thioredoxin (R02019, EC 1.17.4.1). Catalysed by ribonucleoside-diphosphate reductase alpha chain: ECR091_14800, ECR091_16570; ribonucleoside-diphosphate reductase beta chain: ECR091_14805, ECR091_16575.
Step 4: dGDP => dGTP. ATP + dGDP <=> ADP + dGTP (R01857, EC 2.7.4.6). Catalysed by nucleoside-diphosphate kinase: ECR091_15795.
Step 5: New starting compound: CDP => dCDP. dCDP + Thioredoxin disulfide + H2O <=> Thioredoxin + CDP (R02024, EC 1.17.4.1). Catalysed by ribonucleoside-diphosphate reductase alpha chain: ECR091_14800, ECR091_16570; ribonucleoside-diphosphate reductase beta chain: ECR091_14805, ECR091_16575.
Step 6: dCDP <=> dCTP. ATP + dCDP <=> ADP + dCTP (R02326, EC 2.7.4.6). Catalysed by nucleoside-diphosphate kinase: ECR091_15795.
Step 7: New starting compound: UDP => dUDP. Reaction R02018 (ECR091_14800, ECR091_16570, ECR091_14805, ECR091_16575), as in step 1 of reaction sequence 2.
Step 8: dUDP <=> dUTP. Reaction R02331 (ECR091_15795), as in step 2 of reaction sequence 2.

Further reactions
Uracil => UMP. UMP + Diphosphate <=> Uracil + 5-Phospho-alpha-D-ribose 1-diphosphate (R00966, EC 2.4.2.9). Catalysed by uracil phosphoribosyltransferase: upp (ECR091_15635).
UMP => Uridine. UMP + H2O <=> Uridine + Orthophosphate (R00963, EC 3.1.3.5, 3.1.3.-). Catalysed by 5'-nucleotidase: ECR091_06210; 5'/3'-nucleotidase: surE (ECR091_16935); pyrimidine 5'-nucleotidase: ECR091_03170; 5'-nucleotidase / UDP-sugar diphosphatase: ushA (ECR091_05255).
Uridine => UMP. ATP + Uridine <=> ADP + UMP (R00964, EC 2.7.1.48). Catalysed by uridine kinase: ECR091_14150.
UMP => Uracil. UMP + H2O <=> Uracil + D-Ribose 5-phosphate (R12955, EC 3.2.2.10). Catalysed by pyrimidine/purine-5'-nucleotide nucleosidase: ECR091_17130.
Uridine => UMP. UTP + Uridine <=> UDP + UMP (R00967). Catalysed by uridine kinase: ECR091_14150.
Uridine => UMP. GTP + Uridine <=> GDP + UMP (R00968, EC 2.7.1.48). Catalysed by uridine kinase: ECR091_14150.
Uridine => UMP. ITP + Uridine <=> IDP + UMP (R00970). Catalysed by uridine kinase: ECR091_14150.
Uridine => Uracil. Uridine + H2O <=> Uracil + D-Ribose (R01080, EC 3.2.2.3, 3.2.2.8). Catalysed by pyrimidine-specific ribonucleoside hydrolase: rihA (ECR091_06110).
Uridine <=> Uracil. Uridine + Orthophosphate <=> Uracil + alpha-D-Ribose 1-phosphate (R01876, EC 2.4.2.2, 2.4.2.3). Catalysed by uridine phosphorylase: ECR091_01185; purine/pyrimidine-nucleoside phosphorylase: ECR091_04730.
Uridine => UMP. dGTP + Uridine <=> dGDP + UMP (R01880). Catalysed by uridine kinase: ECR091_14150.
Uridine => UMP. dTTP + Uridine <=> dTDP + UMP (R02097). Catalysed by uridine kinase: ECR091_14150.
Uridine => UMP. dCTP + Uridine <=> dCDP + UMP (R02327). Catalysed by uridine kinase: ECR091_14150.
Uridine => UMP. dUTP + Uridine <=> dUDP + UMP (R02332). Catalysed by uridine kinase: ECR091_14150.
dUMP => dUDP. ATP + dUMP <=> ADP + dUDP (R02098, EC 2.7.4.9). Catalysed by dTMP kinase: ECR091_08245.
dUMP => Deoxyuridine. dUMP + H2O <=> Deoxyuridine + Orthophosphate (R02102, EC 3.1.3.5, 3.1.3.89, 3.1.3.-). Catalysed by 5'-nucleotidase: ECR091_06210; 5'/3'-nucleotidase: surE; 5'-deoxynucleotidase: ECR091_15000; pyrimidine 5'-nucleotidase: ECR091_03170; 5'-nucleotidase / UDP-sugar diphosphatase: ushA.
Deoxyuridine => dUMP. ATP + Deoxyuridine <=> ADP + dUMP (R02099, EC 2.7.1.21). Catalysed by thymidine kinase: ECR091_11910.
Deoxyuridine <=> Uracil. Deoxyuridine + Orthophosphate <=> Uracil + 2-Deoxy-D-ribose 1-phosphate (R02484, EC 2.4.2.3, 2.4.2.4). Catalysed by uridine phosphorylase: ECR091_01185; thymidine phosphorylase: ECR091_03215.
dTMP => Thymidine. dTMP + H2O <=> Thymidine + Orthophosphate (R01569, EC 3.1.3.5, 3.1.3.89, 3.1.3.-). Catalysed by 5'-nucleotidase: ECR091_06210; 5'/3'-nucleotidase: surE; 5'-deoxynucleotidase: ECR091_15000; pyrimidine 5'-nucleotidase: ECR091_03170; 5'-nucleotidase / UDP-sugar diphosphatase: ushA.
Thymidine => dTMP. ATP + Thymidine <=> ADP + dTMP (R01567, EC 2.7.1.21). Catalysed by thymidine kinase: ECR091_11910.
dTMP => Thymine. dTMP + H2O <=> Thymine + 2-Deoxy-D-ribose 1-phosphate (R12956, EC 3.2.2.10). Catalysed by pyrimidine/purine-5'-nucleotide nucleosidase: ECR091_17130.
Thymidine <=> Thymine + 2-Deoxy-D-ribose 1-phosphate. Thymidine + Orthophosphate <=> Thymine + 2-Deoxy-D-ribose 1-phosphate (R01570, EC 2.4.2.2, 2.4.2.4). Catalysed by thymidine phosphorylase: ECR091_03215; purine/pyrimidine-nucleoside phosphorylase: ECR091_04730.
dTTP => dTMP. dTTP + H2O <=> dTMP + Diphosphate (R11323, EC 3.6.1.9, 3.6.1.-). Catalysed by nucleoside triphosphate diphosphatase: mazG (ECR091_17055); nucleoside triphosphate pyrophosphatase: ECR091_19690.
Ureidoacrylate => Aminoacrylate + Carbamate. Ureidoacrylate + H2O <=> Aminoacrylate + Carbamate (R09980, EC 3.5.1.110). Catalysed by ureidoacrylate peracid hydrolase: ECR091_07840.
UTP => UMP. UTP + H2O <=> UMP + Diphosphate (R00662, EC 3.6.1.9, 3.6.1.-). Catalysed by nucleoside triphosphate diphosphatase: mazG; nucleoside triphosphate pyrophosphatase: ECR091_19690; UTP pyrophosphatase: ECR091_18865.
UTP => dUTP. UTP + Formate <=> dUTP + CO2 + H2O (R11635, EC 1.1.98.6). Catalysed by ribonucleoside-triphosphate reductase (formate): ECR091_02605.
CTP => CMP. CTP + H2O <=> CMP + Diphosphate (R00515, EC 3.6.1.65, 3.6.1.9, 3.6.1.-). Catalysed by nucleoside triphosphate diphosphatase: mazG; nucleoside triphosphate pyrophosphatase: ECR091_19690; (d)CTP diphosphatase: ECR091_08620.
CMP => Cytosine. CMP + H2O <=> Cytosine + D-Ribose 5-phosphate (R00510, EC 3.2.2.10). Catalysed by pyrimidine/purine-5'-nucleotide nucleosidase: ECR091_17130.
Cytosine => Uracil. Cytosine + H2O <=> Uracil + Ammonia (R00974, EC 3.5.4.1). Catalysed by cytosine/creatinine deaminase: ECR091_19555.
Cytosine <=> Cytidine. Cytidine + Orthophosphate <=> Cytosine + alpha-D-Ribose 1-phosphate (R02296, EC 2.4.2.2). Catalysed by purine/pyrimidine-nucleoside phosphorylase: ECR091_04730.
Cytidine => CMP. ATP + Cytidine <=> ADP + CMP (R00513, EC 2.7.1.48). Catalysed by uridine kinase: ECR091_14150.
CMP => Cytidine. CMP + H2O <=> Cytidine + Orthophosphate (R00511, EC 3.1.3.5, 3.1.3.-). Catalysed by 5'-nucleotidase: ECR091_06210; 5'/3'-nucleotidase: surE; pyrimidine 5'-nucleotidase: ECR091_03170; 5'-nucleotidase / UDP-sugar diphosphatase: ushA.
Cytidine => CMP. UTP + Cytidine <=> UDP + CMP (R00516). Catalysed by uridine kinase: ECR091_14150.
CMP <=> CDP. ATP + CMP <=> ADP + CDP (R00512, EC 2.7.4.25). Catalysed by CMP/dCMP kinase: cmk (ECR091_07465).
dCTP => dCMP. dCTP + H2O <=> dCMP + Diphosphate (R01668, EC 3.6.1.65). Catalysed by (d)CTP diphosphatase: ECR091_08620.
dCMP => Deoxycytidine. dCMP + H2O <=> Deoxycytidine + Orthophosphate (R01664, EC 3.1.3.5, 3.1.3.89, 3.1.3.-). Catalysed by 5'-nucleotidase: ECR091_06210; 5'/3'-nucleotidase: surE; 5'-deoxynucleotidase: ECR091_15000; pyrimidine 5'-nucleotidase: ECR091_03170; 5'-nucleotidase / UDP-sugar diphosphatase: ushA.
dCMP <=> dCDP. ATP + dCMP <=> ADP + dCDP (R01665, EC 2.7.4.25). Catalysed by CMP/dCMP kinase: cmk.
2'-Deoxy-5-hydroxymethylcytidine-5'-diphosphate => 2'-Deoxy-5-hydroxymethylcytidine-5'-triphosphate. 2'-Deoxy-5-hydroxymethylcytidine-5'-diphosphate + ATP <=> 2'-Deoxy-5-hydroxymethylcytidine-5'-triphosphate + ADP (R00139, EC 2.7.4.6). Catalysed by nucleoside-diphosphate kinase: ECR091_15795.
Deoxycytidine => Deoxyuridine. Deoxycytidine + H2O <=> Deoxyuridine + Ammonia (R02485, EC 3.5.4.5). Catalysed by cytidine deaminase: ECR091_14525.
dCTP => dUTP. dCTP + H2O <=> dUTP + Ammonia (R02325, EC 3.5.4.13). Catalysed by dCTP deaminase: ECR091_14145.
Cytidine => CMP. GTP + Cytidine <=> GDP + CMP (R00517, EC 2.7.1.48). Catalysed by uridine kinase: ECR091_14150.
Cytidine => CMP. dATP + Cytidine <=> dADP + CMP (R01548). Catalysed by uridine kinase: ECR091_14150.
Cytidine => Uridine. Cytidine + H2O <=> Uridine + Ammonia (R01878, EC 3.5.4.5). Catalysed by cytidine deaminase: ECR091_14525.
Cytidine => CMP. dGTP + Cytidine <=> dGDP + CMP (R02091). Catalysed by uridine kinase: ECR091_14150.
Cytidine => Cytosine. Cytidine + H2O <=> Cytosine + D-Ribose (R02137, EC 3.2.2.8). Catalysed by pyrimidine-specific ribonucleoside hydrolase: rihA.
Cytidine => CMP. dCTP + Cytidine <=> dCDP + CMP (R02371). Catalysed by uridine kinase: ECR091_14150.
Cytidine => CMP. dUTP + Cytidine <=> dUDP + CMP (R02372). Catalysed by uridine kinase: ECR091_14150.
CTP => dCTP. CTP + Formate <=> dCTP + CO2 + H2O (R11636, EC 1.1.98.6). Catalysed by ribonucleoside-triphosphate reductase (formate): ECR091_02605.
5-Methylcytosine => Thymine. 5-Methylcytosine + H2O <=> Thymine + Ammonia (R01411, EC 3.5.4.1). Catalysed by cytosine/creatinine deaminase: ECR091_19555.
2',3'-Cyclic UMP => 3'-UMP. 2',3'-Cyclic UMP + H2O <=> 3'-UMP (R03538, EC 3.1.4.16). Catalysed by 2',3'-cyclic-nucleotide 2'-phosphodiesterase / 3'-nucleotidase: cpdB (ECR091_02445).
3'-UMP => Uridine. 3'-UMP + H2O <=> Uridine + Orthophosphate (R01877, EC 3.1.3.6). Catalysed by 2',3'-cyclic-nucleotide 2'-phosphodiesterase / 3'-nucleotidase: cpdB; 5'/3'-nucleotidase: surE.
2',3'-Cyclic CMP => 3'-CMP. 2',3'-Cyclic CMP + H2O <=> 3'-CMP (R03929, EC 3.1.4.16). Catalysed by 2',3'-cyclic-nucleotide 2'-phosphodiesterase / 3'-nucleotidase: cpdB.
3'-CMP => Cytidine. 3'-CMP + H2O <=> Cytidine + Orthophosphate (R02370, EC 3.1.3.6). Catalysed by 2',3'-cyclic-nucleotide 2'-phosphodiesterase / 3'-nucleotidase: cpdB; 5'/3'-nucleotidase: surE.

This pathway is Pyrimidine metabolism - Enterobacter hormaechei subsp. hoffmannii ECR091.
KEGG pathway eclc00240
Class: Metabolism > Nucleotide metabolism

Modules complete in this genome
De novo pyrimidine biosynthesis, glutamine (+ PRPP) => UMP (M00051)
Pyrimidine ribonucleotide biosynthesis, UMP => UDP/UTP,CDP/CTP (M00052)
Deoxyribonucleotide biosynthesis, ADP/GDP/CDP/UDP => dATP/dGTP/dCTP/dUTP (M00053)
Pyrimidine deoxyribonucleotide biosynthesis, UDP => dTTP (M00938)
Pyrimidine degradation, uracil => 3-hydroxypropanoate (M00939)
